One subsystem of Path2Models BMID000000141121, a genome-scale metabolic model of Klebsiella variicola (strain At-22): 1 reaction and 2 genes.
The model assigns no subsystems; reactions are grouped by the KEGG pathway of their KEGG reaction, so a group may be only a fragment of its pathway. Arrows are two-way because the pipeline did not curate directions.

reaction | equation | compartment | EC | gene rule | PMID
R05506 | CoA + 3-oxo-3-phenylpropionyl-CoA <=> acetyl-CoA(4-) + benzoyl-CoA | intracellular | 2.3.1.-, 2.3.1.16 | Kvar_1325 or Kvar_4893 | -

Genes: Kvar_1325, Kvar_4893

Subsystem: Ethylbenzene degradation